Alanine, aspartate and glutamate metabolism in Levilactobacillus brevis
Subsystem of Lactobacillus brevis strain Q (Tjmoutinho/Lactobacillus), a genome-scale metabolic model of Levilactobacillus brevis. It holds 11 reactions and 14 genes.
The model file names no subsystems; reactions are grouped by the subsystem or pathway that their identifiers have in BiGG, VMH, KEGG or MetaCyc, so a group may be only a fragment of its pathway.

1. Succinate-semialdehyde:NADP+ oxidoreductase (rxn00509_c), EC 1.2.1.16, 1.2.1.79
   H2O + NADP + 4-Oxobutanoate → NADPH + Succinate + 2 H+  (cytosol)
   Genes: 1580_._134_._peg_._1243 or 1580_._134_._peg_._1390

2. N-Acetyl-L-aspartate amidohydrolase (rxn00345_c), EC 3.5.1.15
   H2O + N-Acetyl-L-aspartate ⇌ Acetate + L-Aspartate  (cytosol)
   Genes: 1580_._134_._peg_._2942

3. L-aspartate:L-glutamine amido-ligase (AMP-forming) (rxn00416_c), EC 6.3.5.4
   H2O + ATP + L-Aspartate + L-Glutamine → PPi + AMP + L-Glutamate + 2 H+ + L-Asparagine  (cytosol)
   Genes: 1580_._134_._peg_._2330

4. L-Glutamate:ammonia ligase (ADP-forming) (rxn00187_c), EC 6.3.1.2
   ATP + NH3 + L-Glutamate → ADP + Phosphate + L-Glutamine + H+  (cytosol)
   Genes: 1580_._134_._peg_._1664

5. L-Aspartate:2-oxoglutarate aminotransferase (rxn00260_c), EC 2.6.1.1
   2-Oxoglutarate + L-Aspartate ⇌ L-Glutamate + Oxaloacetate  (cytosol)
   Genes: 1580_._134_._peg_._2310 or 1580_._134_._peg_._2511 or 1580_._134_._peg_._471

6. L-glutamate 1-carboxy-lyase (4-aminobutanoate-forming) (rxn00194_c), EC 4.1.1.15
   L-Glutamate + H+ → CO2 + GABA  (cytosol)
   Genes: 1580_._134_._peg_._2591 or 1580_._134_._peg_._275

7. L-Asparagine amidohydrolase (rxn00342_c), EC 3.5.1.1, 3.5.1.38
   H2O + L-Asparagine → NH3 + L-Aspartate  (cytosol)
   Genes: 1580_._134_._peg_._263

8. L-Aspartate:ammonia ligase (AMP-forming) (rxn00340_c), EC 6.3.1.1, 6.3.5.4
   ATP + NH3 + L-Aspartate → PPi + AMP + 2 H+ + L-Asparagine  (cytosol)
   Genes: 1580_._134_._peg_._878

9. Succinate-semialdehyde:NAD+ oxidoreductase (rxn00508_c), EC 1.2.1.16, 1.2.1.24
   H2O + NAD + 4-Oxobutanoate → NADH + Succinate + 2 H+  (cytosol)
   Genes: 1580_._134_._peg_._1243 or 1580_._134_._peg_._1390

10. Carbon-dioxide:ammonia ligase (ADP-forming,carbamate-phosphorylating) (rxn00113_c), EC 6.3.4.16, 6.3.4.16-
   H2O + 2 ATP + CO2 + NH3 ⇌ 2 ADP + Phosphate + 3 H+ + Carbamoylphosphate  (cytosol)
   Genes: 1580_._134_._peg_._1523

11. L-Alanine:NAD+ oxidoreductase (deaminating) (rxn00278_c), EC 1.4.1.1
   H2O + NAD + L-Alanine ⇌ NADH + NH3 + Pyruvate + H+  (cytosol)
   Genes: 1580_._134_._peg_._1290